Lysine degradation in Serratia rubidaea
Subsystem of KBase model GCF_001572725.1, a genome-scale metabolic model of Serratia rubidaea. It holds 4 reactions and 3 genes.
The model file names no subsystems; reactions are grouped by the subsystem or pathway that their identifiers have in BiGG, VMH, KEGG or MetaCyc, so a group may be only a fragment of its pathway.

reaction | equation | compartment | EC | gene rule | PMID
rxn00322_c0: L-lysine carboxy-lyase (cadaverine-forming) | L-Lysine + H+ -> CO2 + Cadaverine | cytosol | 4.1.1.18 | AXX16_RS07755 | -
rxn02916_c0: 6-Amino-2-oxohexanoate cyclation | 2-Oxo-6-aminocaproate -> H2O + H+ + delta1-Piperideine-2-carboxylate | cytosol | - | - | -
rxn00321_c0: L-Lysine 2,3-aminomutase | L-Lysine <-> L-beta-Lysine | cytosol | 5.4.3.2 | AXX16_RS01095 | -
rxn00868_c0: Butanoyl-CoA:(acceptor) 2,3-oxidoreductase | NADH + H+ + Crotonyl-CoA -> NAD + Butyryl-CoA | cytosol | 1.3.1.44, 1.3.8.1 | AXX16_RS20760 | -

Genes: AXX16_RS07755, AXX16_RS01095, AXX16_RS20760